Path2Models BMID000000140981: Steroid degradation
Organism: Nautilia profundicola (strain ATCC BAA-1463 / DSM 18972 / AmH)
6 reactions.
The model assigns no subsystems; reactions are grouped by the KEGG pathway of their KEGG reaction, so a group may be only a fragment of its pathway. Arrows are two-way because the pipeline did not curate directions.

1. 4,5:9,10-diseco-3-hydroxy-5,9,17-trioxoandrosta-1(10),2-diene-4-oate hydrolase ( (2Z,4Z)-2-hydroxyhexa-2,4-dienoate-forming), EC 3.7.1.17
   H2O + 3-Hydroxy-5,9,17-trioxo-4,5:9,10-disecoandrosta-1(10),2-dien-4-oate <=> H(+) + 2-Hydroxy-cis-hex-2,4-dienoate + 9,17-dioxo-1,2,3,4,10,19-hexanorandrostan-5-oate  (intracellular)
   KEGG R09883

2. 3,4-Dihydroxy-9,10-secoandrosta-1,3,5(10)-triene-9,17-dione:oxygen 4,5-oxidoreductase (decyclizing), EC 1.13.11.25
   H(+) + 3-Hydroxy-5,9,17-trioxo-4,5:9,10-disecoandrosta-1(10),2-dien-4-oate <=> 3,4-dihydroxy-9,10-secoandrosta-1,3,5(10)-triene-9,17-dione + dioxygen  (intracellular)
   KEGG R04597

3. 3-hydroxy-9,10-secoandrosta-1,3,5(10)-triene-9,17-dione,FMNH2:oxygen oxidoreductase, EC 1.14.14.12
   H(+) + H2O + 3,4-dihydroxy-9,10-secoandrosta-1,3,5(10)-triene-9,17-dione + flavin mononucleotide <=> FMNH2 + dioxygen + 3-hydroxy-9,10-secoandrosta-1,3,5(10)-triene-9,17-dione  (intracellular)
   KEGG R09819

4. R09885
   3-hydroxy-9,10-secoandrosta-1,3,5(10)-triene-9,17-dione <=> 9alpha-hydroxyandrosta-1,4-diene-3,17-dione  (intracellular)
   KEGG R09885

5. androsta-1,4-diene-3,17-dione,NADH:oxygen oxidoreductase (9alpha-hydroxylating), EC 1.14.13.142
   H2O + 9alpha-hydroxyandrosta-1,4-diene-3,17-dione + NAD(+) <=> H(+) + NADH(2-) + androsta-1,4-diene-3,17-dione + dioxygen  (intracellular)
   KEGG R09860

6. androstenedione:acceptor Delta1-oxidoreductase, EC 1.3.99.4
   androstenedione + an oxidized electron acceptor <=> AH2 + androsta-1,4-diene-3,17-dione  (intracellular)
   KEGG R09884